Pentose phosphate pathway in an organism or community that the file does not name
Subsystem of SRR9205560.asm1 (Gibbons-Lab/2021_microbiome_course_data), a genome-scale metabolic model of an organism or community that the file does not name. It holds 15 reactions and 18 genes.
The model file names no subsystems; reactions are grouped by the subsystem or pathway that their identifiers have in BiGG, VMH, KEGG or MetaCyc, so a group may be only a fragment of its pathway.

reaction | equation | compartment | EC | gene rule | PMID
G6PDH2r: Glucose 6-phosphate dehydrogenase | D-Glucose 6-phosphate + NADP+ ⇌ 6-phospho-D-glucono-1,5-lactone + H+ + NADPH | cytosol | 1.1.1.363, 1.1.1.49 | k141_190_347 | -
PGL: 6-phosphogluconolactonase | 6-phospho-D-glucono-1,5-lactone + H2O → 6-Phospho-D-gluconate + H+ | cytosol | 3.1.1.31 | k141_190_346 or k141_190_347 or k141_63_32 or k141_73_53 | -
EDD: 6-phosphogluconate dehydratase | 6-Phospho-D-gluconate → 2-Dehydro-3-deoxy-D-gluconate 6-phosphate + H2O | cytosol | 4.2.1.12 | k141_61_32 | -
EDA: 2-dehydro-3-deoxy-phosphogluconate aldolase | 2-Dehydro-3-deoxy-D-gluconate 6-phosphate → Glyceraldehyde 3-phosphate + Pyruvate | cytosol | 4.1.2.14, 4.1.2.55 | k141_137_42 | -
TALA: Transaldolase | Glyceraldehyde 3-phosphate + Sedoheptulose 7-phosphate ⇌ D-Erythrose 4-phosphate + D-Fructose 6-phosphate | cytosol | 2.2.1.2 | k141_166_93 | -
FBA3: Sedoheptulose 1,7-bisphosphate D-glyceraldehyde-3-phosphate-lyase | Sedoheptulose 1,7-bisphosphate ⇌ Dihydroxyacetone phosphate + D-Erythrose 4-phosphate | cytosol | 4.1.2.13 | k141_166_39 | -
TKT2: Transketolase | D-Erythrose 4-phosphate + D-Xylulose 5-phosphate ⇌ D-Fructose 6-phosphate + Glyceraldehyde 3-phosphate | cytosol | 2.2.1.1 | k141_9_12 | -
TKT1: Transketolase | Alpha-D-Ribose 5-phosphate + D-Xylulose 5-phosphate ⇌ Glyceraldehyde 3-phosphate + Sedoheptulose 7-phosphate | cytosol | 2.2.1.1 | k141_9_12 | -
PFK_3: Phosphofructokinase (s7p) | ATP + Sedoheptulose 7-phosphate → ADP + H+ + Sedoheptulose 1,7-bisphosphate | cytosol | 2.7.1.11 | k141_114_54 or k141_125_8 or k141_80_128 | -
SBP: Sedoheptulose-bisphosphatase | H2O + Sedoheptulose 1,7-bisphosphate → Phosphate + Sedoheptulose 7-phosphate | cytosol | 3.1.3.11, 3.1.3.37 | k141_190_355 | -
GND: Phosphogluconate dehydrogenase | 6-Phospho-D-gluconate + NADP+ → CO2 + NADPH + D-Ribulose 5-phosphate | cytosol | 1.1.1.351, 1.1.1.44 | k141_190_348 | -
RPE: Ribulose 5-phosphate 3-epimerase | D-Ribulose 5-phosphate ⇌ D-Xylulose 5-phosphate | cytosol | 5.1.3.1 | k141_63_190 | -
RPI: Ribose-5-phosphate isomerase | Alpha-D-Ribose 5-phosphate ⇌ D-Ribulose 5-phosphate | cytosol | 5.3.1.6 | k141_80_88 or k141_9_11 | -
G6PI: Glucose 6 phosphate isomerase | D-Glucose 6-phosphate ⇌ Beta D glucose 6 phosphate | cytosol | 5.1.3.15, 5.3.1.9 | k141_106_205 | -
G6PBDH: Beta-D-Glucose-6-phosphate NADP+ 1-oxoreductase | Beta D glucose 6 phosphate + NADP+ → 6-phospho-D-glucono-1,5-lactone + H+ + NADPH | cytosol | 1.1.1.363, 1.1.1.49 | k141_190_347 | -

Genes: k141_137_42, k141_61_32, k141_166_39, k141_190_347, k141_106_205, k141_190_348, k141_114_54, k141_125_8, k141_80_128, k141_190_346, k141_63_32, k141_73_53, k141_63_190, k141_80_88, k141_9_11, k141_190_355, k141_166_93, k141_9_12